NT5011 (franciscozorrilla/melanie_screen_GEMs): Threonine and Lysine Metabolism
Organism: an organism or community that the file does not name
11 reactions and 12 genes.
The model file names no subsystems; reactions are grouped by the subsystem or pathway that their identifiers have in BiGG, VMH, KEGG or MetaCyc, so a group may be only a fragment of its pathway.

reaction | equation | compartment | EC | gene rule | PMID
Aspartate kinase | L-Aspartate + ATP <-> 4-Phospho-L-aspartate + ADP | cytosol | 2.7.2.4 | NZ_LR027880_1_695 | -
L-allo-threonine dehydrogenase | L-Allo-threonine + NADP+ <-> L-2-Amino-3-oxobutanoate + H+ + NADPH | cytosol | 1.1.1.381 | NZ_LR027880_1_2303 | -
Diaminopimelate epimerase | LL-2,6-Diaminoheptanedioate <-> Meso-2,6-Diaminoheptanedioate | cytosol | 5.1.1.7 | NZ_LR027880_1_1629 or NZ_LR027880_1_2645 | -
Diaminopimelate decarboxylase | Meso-2,6-Diaminoheptanedioate + H+ -> CO2 + L-Lysine | cytosol | 4.1.1.20 | NZ_LR027880_1_872 | -
Lysine decarboxylase | H+ + L-Lysine -> 1,5-Diaminopentane + CO2 | cytosol | 4.1.1.18 | NZ_LR027880_1_2841 or NZ_LR027880_1_3972 | -
Homoserine dehydrogenase (NADPH) | L-Homoserine + NADP+ <-> L-Aspartate 4-semialdehyde + H+ + NADPH | cytosol | 1.1.1.3 | NZ_LR027880_1_606 | -
Dihydrodipicolinate synthase | L-Aspartate 4-semialdehyde + Pyruvate -> 2,3-Dihydrodipicolinate + H+ + 2 H2O | cytosol | - | NZ_LR027880_1_2845 | -
Dihydrodipicolinate reductase (NADPH) | 2,3-Dihydrodipicolinate + H+ + NADPH -> NADP+ + 2,3,4,5-Tetrahydrodipicolinate | cytosol | 1.3.1.26 | NZ_LR027880_1_2844 | -
Homoserine kinase | ATP + L-Homoserine -> ADP + H+ + O-Phospho-L-homoserine | cytosol | 2.7.1.39 | - | -
Threonine synthase | H2O + O-Phospho-L-homoserine -> Phosphate + L-Threonine | cytosol | 4.2.3.1 | NZ_LR027880_1_2050 | -
Succinyldiaminopimelate transaminase | 2-Oxoglutarate + N-Succinyl-LL-2,6-diaminoheptanedioate <-> L-Glutamate + N-Succinyl-2-L-amino-6-oxoheptanedioate | cytosol | 2.6.1.17 | NZ_LR027880_1_2772 | -